Exchange and demand reactions in Oryza sativa
Subsystem of Oryza_sativa_SEED_model (rtsantos3/RiceMM), a genome-scale metabolic model of Oryza sativa. It holds 18 reactions.

Boundary reactions, mitochondria_0, both ways: S-Adenosyl-4-methylthio-2-oxobutanoate.
Boundary reactions, extracellular_0, both ways: K+; Sulfate; H2O; CO2; O2; Urea; H+; Cl-; Nitrite; Nitrate; Phosphate; Sucrose; NH3; CO; hn.
Boundary reactions, cytosol_0, both ways: S-Adenosyl-4-methylthio-2-oxobutanoate; Biomass.